Glycolysis/gluconeogenesis in Acinetobacter baumannii ABNIH18
Subsystem of AGORA2 Acinetobacter baumannii ABNIH18, a genome-scale metabolic model of Acinetobacter baumannii ABNIH18, version 2.01. It holds 25 reactions and 36 genes.

1. alcohol dehydrogenase (ethanol), EC 1.1.1.1, 1.1.1.71
   Ethanol + Nicotinamide adenine dinucleotide ⇌ Acetaldehyde + proton + Nicotinamide adenine dinucleotide - reduced  (cytosol)
   Genes: ABNIH18_RS32820 or ABNIH18_RS32665 or ABNIH18_RS35800 or ABNIH18_RS33735 or ABNIH18_RS23195 or ABNIH18_RS30450

2. Aldehyde Dehydrogenase (Acetaldehyde, NAD), EC 1.2.1.3, 1.2.1.5
   Acetaldehyde + Water + Nicotinamide adenine dinucleotide → Acetate + 2 proton + Nicotinamide adenine dinucleotide - reduced  (cytosol)
   Genes: ABNIH18_RS33720 or ABNIH18_RS27035 or ABNIH18_RS35855 or ABNIH18_RS28695 or ABNIH18_RS21555 or ABNIH18_RS26725 or ABNIH18_RS24495

3. Acetyl Coenzyme A Synthetase, EC 6.2.1.1
   Acetate + ATP + Coenzyme A → Acetyl-CoA + AMP + Diphosphate  (cytosol)
   Genes: ABNIH18_RS26180

4. pyruvate dehydrogenase (dihydrolipoamide) reversible, EC 2.3.1.12
   S-Acetyldihydrolipoamide + Coenzyme A ⇌ Acetyl-CoA + dihydrolipoamide  (cytosol)
   Genes: ABNIH18_RS26270 or ABNIH18_RS31080

5. pyruvate dehydrogenase (dihydrolipoamide dehydrogenase), EC 1.8.1.4
   dihydrolipoamide + Nicotinamide adenine dinucleotide → proton + lipoamide + Nicotinamide adenine dinucleotide - reduced  (cytosol)
   Genes: ABNIH18_RS38580 or ABNIH18_RS23280 or ABNIH18_RS31075

6. Thiamin diphosphate carboxylase
   Acetaldehyde + Thiamine diphosphate ⇌ Hydroxy ethyl Thiamin diphosphate  (cytosol)
   Genes: ABNIH18_RS24485

7. aldehyde dehydrogenase D glyceraldehyde NAD
   D-Glyceraldehyde + Water + Nicotinamide adenine dinucleotide → D-glycerate + 2 proton + Nicotinamide adenine dinucleotide - reduced  (cytosol)
   Genes: ABNIH18_RS35855 or ABNIH18_RS28695 or ABNIH18_RS27035 or ABNIH18_RS33720 or ABNIH18_RS26725 or ABNIH18_RS24495 or ABNIH18_RS21555

8. Enolase, EC 4.2.1.11
   D-Glycerate 2-phosphate ⇌ Water + Phosphoenolpyruvate  (cytosol)
   Genes: 1094482.3.2064_3.peg

9. Pyruvate Kinase, EC 2.7.1.40
   ADP + proton + Phosphoenolpyruvate → ATP + Pyruvate  (cytosol)

10. L-Lactate Dehydrogenase, EC 1.1.1.27
   L-lactate + Nicotinamide adenine dinucleotide ⇌ proton + Nicotinamide adenine dinucleotide - reduced + Pyruvate  (cytosol)
   Genes: ABNIH18_RS34775

11. phosphoenolpyruvate synthase, EC 2.7.9.2
   ATP + Water + Pyruvate → AMP + 2 proton + Phosphoenolpyruvate + hydrogenphosphate  (cytosol)
   Genes: ABNIH18_RS32865

12. fructose-1-phosphate kinase, EC 2.7.1.56
   ATP + D-Fructose 1-phosphate → ADP + D-Fructose 1,6-bisphosphate + proton  (cytosol)
   Genes: ABNIH18_RS37100 and unknown gene

13. Fructose-Bisphosphate Aldolase, EC 4.1.2.13
   D-Fructose 1,6-bisphosphate ⇌ Dihydroxyacetone phosphate + Glyceraldehyde 3-phosphate  (cytosol)
   Genes: 1094482.3.709_5.peg

14. Triose-Phosphate Isomerase, EC 5.3.1.1
   Dihydroxyacetone phosphate ⇌ Glyceraldehyde 3-phosphate  (cytosol)
   Genes: 1094482.3.291_45.peg

15. Glyceraldehyde-3-Phosphate Dehydrogenase, EC 1.2.1.12, 1.2.1.59
   Glyceraldehyde 3-phosphate + Nicotinamide adenine dinucleotide + hydrogenphosphate ⇌ 3-Phospho-D-glyceroyl phosphate + proton + Nicotinamide adenine dinucleotide - reduced  (cytosol)
   Genes: 1094482.3.1445_13.peg or 1094482.3.1609_11.peg

16. D-Glyceraldehyde-3-phosphate:NADP+ oxidoreductase(phosphorylating), EC 1.2.1.13, 1.2.1.59
   Glyceraldehyde 3-phosphate + Nicotinamide adenine dinucleotide phosphate + hydrogenphosphate ⇌ 3-Phospho-D-glyceroyl phosphate + proton + Nicotinamide adenine dinucleotide phosphate - reduced  (cytosol)
   Genes: 1094482.3.1445_13.peg or 1094482.3.863_15.peg

17. Phosphoglycerate Kinase, EC 2.7.2.3
   3-Phospho-D-glycerate + ATP ⇌ 3-Phospho-D-glyceroyl phosphate + ADP  (cytosol)
   Genes: 1094482.3.711_30.peg

18. Fructose-Bisphosphatase, EC 3.1.3.11
   D-Fructose 1,6-bisphosphate + Water → D-Fructose 6-phosphate + hydrogenphosphate  (cytosol)
   Genes: 1094482.3.802_8.peg

19. beta-D-Glucose 6-phosphate ketol-isomerase, EC 5.3.1.9
   beta-D-glucose 6-phosphate ⇌ D-Fructose 6-phosphate  (cytosol)
   Genes: ABNIH18_RS34805

20. Glucose-6-Phosphate Isomerase, EC 5.3.1.9
   D-Glucose 6-phosphate ⇌ D-Fructose 6-phosphate  (cytosol)
   Genes: 1094482.3.2921_27.peg

21. Phosphoenolpyruvate Carboxykinase (GTP), EC 4.1.1.32
   GTP + Oxaloacetate → Carbon dioxide + GDP + Phosphoenolpyruvate  (cytosol)
   Genes: 1094482.3.2312_21.peg

22. Phosphofructokinase, EC 2.7.1.11
   ATP + D-Tagatose 6-phosphate → ADP + proton + D-Tagatose 1,6-biphosphate  (cytosol)
   Genes: ABNIH18_RS37100 and unknown gene

23. Phosphoglycerate Mutase, EC 5.4.2.1, 5.4.2.11, 5.4.2.12
   D-Glycerate 2-phosphate ⇌ 3-Phospho-D-glycerate  (cytosol)
   Genes: 1094482.3.1544_34.peg

24. Phosphoglucomutase, EC 5.4.2.2, 5.4.2.5, 5.4.2.8
   D-Glucose 1-phosphate ⇌ D-Glucose 6-phosphate  (cytosol)
   Genes: ABNIH18_RS31790

25. alpha-D-Glucose 6-phosphate ketol-isomerase, EC 5.3.1.9
   D-Glucose 6-phosphate ⇌ beta-D-glucose 6-phosphate  (cytosol)
   Genes: ABNIH18_RS34805

Genes: ABNIH18_RS26180, ABNIH18_RS32820, ABNIH18_RS32665, ABNIH18_RS35800, ABNIH18_RS33735, ABNIH18_RS23195, ABNIH18_RS30450, ABNIH18_RS33720, ABNIH18_RS27035, ABNIH18_RS35855, ABNIH18_RS28695, ABNIH18_RS21555, ABNIH18_RS26725, ABNIH18_RS24495, 1094482.3.2064_3.peg, 1094482.3.709_5.peg, 1094482.3.802_8.peg, ABNIH18_RS37100, ABNIH18_RS34805, 1094482.3.1445_13.peg, 1094482.3.1609_11.peg, 1094482.3.863_15.peg, ABNIH18_RS34775, ABNIH18_RS26270, ABNIH18_RS31080, ABNIH18_RS38580, ABNIH18_RS23280, ABNIH18_RS31075, 1094482.3.2312_21.peg, 1094482.3.2921_27.peg, 1094482.3.711_30.peg, 1094482.3.1544_34.peg, ABNIH18_RS31790, ABNIH18_RS32865, ABNIH18_RS24485, 1094482.3.291_45.peg